One subsystem of AGORA2 Escherichia coli KTE71, a genome-scale metabolic model of Escherichia coli KTE71, version 2.01: 7 reactions and 8 genes.

1. CMP-N-acetylneuraminate:alpha-N-acetylneuraminyl-2,3-beta-D-galactoside alpha-2,8-N-acetylneuraminyltransferase
   CMP-N-acetyl-beta-neuraminate(2-) + alpha-N-acetylneuraminosyl-(2->3)-beta-D-galactosyl-(1->4)-beta-D-glucosylceramide(1-) ⇌ CMP + GD3 + H+  (cytosol)
   Genes: WP_000347240.1 or A1UE_RS19505

2. CMP-N-acetylneuraminate:alpha-N-acetylneuraminyl-2,3-beta-D-galactoside alpha-2,8-N-acetylneuraminyltransferase
   alpha-N-Acetylneuraminyl-2,3-beta-D-galactosyl-R + CMP-N-acetyl-beta-neuraminate(2-) ⇌ alpha-N-Acetylneuraminyl-2,8-alpha-N-acetylneuraminyl-2,3-beta-D- galactosyl-R + CMP + H+  (cytosol)
   Genes: WP_000347240.1 or A1UE_RS19505

3. Acylneuraminyl hydrolase
   N-acetylneuraminate + GT1b ⇌ GQ1 + H2O  (cytosol)
   Genes: WP_000871482.1

4. Acylneuraminyl hydrolase
   N-acetylneuraminate + D-galactosyl-N-acylsphingosine + H+ ⇌ N-Acetylneuraminyl-Galactosylceramide + H2O  (cytosol)
   Genes: WP_000871482.1

5. beta-L-galactose-1-phosphate phosphohydrolase
   D-galactopyranose 1-phosphate + H2O ⇌ L-Galactose + phosphate  (cytosol)
   Genes: WP_001299673.1

6. D-Galactosyl-N-acetyl-D-galactosaminyl-(N-acetylneuraminyl)-D- galactosyl-D-glucosylceramide galactohydrolase
   ganglioside GM1 + H2O ⇌ N-Acetyl-D-galactosaminyl-1,4-beta-N-acetylneuraminyl-2,3-alpha-D- galactosyl-1,4-beta-D-glucosylceramide + D-Galactose  (cytosol)
   Genes: WP_000177906.1 or A1UE_RS19675

7. UDP-alpha-D-galactose:D-galactosyl-(1->4)-beta-D-glucosyl-R 3-beta-galactosyltransferase
   D-Galactosyl-1,4-beta-D-glucosyl-R + UDP-D-galactose(2-) ⇌ D-Galactosyl-1,3-beta-D-galactosyl-1,4-beta-D-glucosyl-R + H+ + UDP  (cytosol)
   Genes: A1UE_RS20645 or WP_000139654.1

Genes: WP_000347240.1, A1UE_RS19505, WP_000871482.1, WP_001299673.1, WP_000177906.1, A1UE_RS19675, A1UE_RS20645, WP_000139654.1

Subsystem: N-glycan degradation